pyrimidine deoxyribonucleotides de novo biosynthesis I in an organism or community that the file does not name
Subsystem of Generated from BioCyc Pathway/Genome Database (eriwitt/HelpColForPTools), a genome-scale metabolic model of an organism or community that the file does not name. It holds 6 reactions and 4 genes.

reaction | equation | compartment | EC | gene rule | PMID
UDPREDUCT-RXN | UDP + a reduced thioredoxin -> dUDP + an oxidized thioredoxin + H2O | CCO-CYTOSOL | 1.17.4.1 | - | -
DUDPKIN-RXN: ATP:nucleoside-diphosphate phosphatransferase | dUDP + ATP -> dUTP + ADP | CCO-CYTOSOL | 2.7.4.6 | Swol_2312 | -
DUTP-PYROP-RXN: dUTP nucleotidohydrolase | dUTP + H2O -> H+ + dUMP + diphosphate | CCO-CYTOSOL | 3.6.1.9, 3.6.1.23 | (Swol_0911) or (Swol_1907) | -
THYMIDYLATESYN-RXN: 5,10-Methylenetetrahydrofolate:dUMP C-methyltransferase | a 5,10-methylenetetrahydrofolate + dUMP -> dTMP + a 7,8-dihydrofolate | CCO-CYTOSOL | 2.1.1.45 | - | -
RXN-12195: CTP diphosphohydrolase | H2O + CTP -> H+ + phosphate + CDP | CCO-CYTOSOL | 3.6.1.15 | Swol_0454 | -
CDPREDUCT-RXN | CDP + a reduced thioredoxin -> dCDP + an oxidized thioredoxin + H2O | CCO-CYTOSOL | 1.17.4.1 | - | -

Genes: Swol_2312, Swol_0911, Swol_1907, Swol_0454